pyrimidine deoxyribonucleotides de novo biosynthesis III in an organism or community that the file does not name (part 2 of 3)
Subsystem of Mergem of draft translated to metanetx (mergem v1.1.0) (natJimenez/eukaryo_methods), a genome-scale metabolic model of an organism or community that the file does not name. It holds 8 reactions and 825 genes.
The model file names no subsystems; reactions are grouped by the subsystem or pathway that their identifiers have in BiGG, VMH, KEGG or MetaCyc, so a group may be only a fragment of its pathway.

(continued) gp_EGW__ONE____FOUR____THREE____TWO____NINE______FOUR____SIX______ONE__ or gp_EGW__ZERO____FOUR____THREE____FOUR____THREE______FOUR____SIX______ONE__ or gp_EGW__ONE____ZERO____SEVEN____ONE____EIGHT______FOUR____SIX______ONE__ or gp_EGV__NINE____FIVE____EIGHT____THREE____NINE______FOUR____SIX______ONE__ or gp_EGW__ONE____TWO____SEVEN____TWO____THREE______FOUR____SIX______ONE__ or gp_EGW__ZERO____THREE____ZERO____THREE____ONE______FOUR____SIX______ONE__ or gp_EGV__NINE____THREE____TWO____SEVEN____EIGHT______FOUR____SIX______ONE__ or gp_EGV__NINE____ONE____ONE____FIVE____ZERO______FOUR____SIX______ONE__ or gp_EGW__ONE____FOUR____ONE____SEVEN____ZERO______FOUR____SIX______ONE__ or gp_EGW__ZERO____EIGHT____ZERO____FOUR____FOUR______FOUR____SIX______ONE__ or gp_EGW__ZERO____FIVE____SEVEN____TWO____SEVEN______FOUR____SIX______ONE__ or gp_EGW__ONE____THREE____ONE____ZERO____SIX______FOUR____SIX______ONE__ or gp_EGV__NINE____FOUR____SEVEN____NINE____ONE______FOUR____SIX______ONE__ or gp_EGW__ONE____TWO____THREE____EIGHT____FOUR______FOUR____SIX______ONE__ or gp_EGV__NINE____FIVE____TWO____NINE____SEVEN______FOUR____SIX______ONE__ or gp_EGW__ZERO____NINE____TWO____SEVEN____ZERO______FOUR____SIX______ONE__ or gp_EGW__ZERO____TWO____FOUR____THREE____FOUR______FOUR____SIX______ONE__ or gp_EGW__ZERO____SIX____NINE____FOUR____ZERO______FOUR____SIX______ONE__ or gp_EGW__ZERO____EIGHT____ZERO____THREE____SEVEN______FOUR____SIX______ONE__ or gp_EGW__ZERO____THREE____SEVEN____ZERO____SEVEN______FOUR____SIX______ONE__ or gp_EGV__NINE____THREE____THREE____FIVE____THREE______FOUR____SIX______ONE__ or gp_EGW__ZERO____THREE____ZERO____ZERO____THREE______FOUR____SIX______ONE__ or gp_EGV__NINE____SIX____FIVE____SIX____ONE______FOUR____SIX______ONE__ or gp_EGW__ZERO____THREE____SIX____FOUR____ONE______FOUR____SIX______ONE__ or gp_EGW__ONE____THREE____FIVE____ONE____THREE______FOUR____SIX______ONE__ or gp_EGW__ZERO____FIVE____SIX____THREE____NINE______FOUR____SIX______ONE__ or gp_EGV__NINE____NINE____SIX____TWO____TWO______FOUR____SIX______ONE__ or gp_EGW__ZERO____FIVE____EIGHT____ZERO____TWO______FOUR____SIX______ONE__ or gp_EGV__NINE____TWO____ZERO____ZERO____FOUR______FOUR____SIX______ONE__ or gp_EGW__ZERO____EIGHT____FOUR____THREE____FOUR______FOUR____SIX______ONE__ or gp_EGV__NINE____NINE____ZERO____EIGHT____TWO______FOUR____SIX______ONE__ or gp_EGW__ZERO____FOUR____SIX____TWO____EIGHT______FOUR____SIX______ONE__ or gp_EGV__NINE____FIVE____ZERO____ZERO____SIX______FOUR____SIX______ONE__ or gp_EGV__NINE____ONE____EIGHT____TWO____SEVEN______FOUR____SIX______ONE__ or gp_EGV__NINE____FIVE____ZERO____EIGHT____THREE______FOUR____SIX______ONE__ or gp_EGW__ZERO____ONE____SEVEN____FIVE____NINE______FOUR____SIX______ONE__ or gp_EGV__NINE____FIVE____NINE____ONE____EIGHT______FOUR____SIX______ONE__ or gp_EGW__ONE____ZERO____EIGHT____FIVE____EIGHT______FOUR____SIX______ONE__ or gp_EGW__ZERO____FIVE____THREE____FOUR____ONE______FOUR____SIX______ONE__ or gp_EGW__ZERO____SEVEN____TWO____EIGHT____ONE______FOUR____SIX______ONE__ or gp_EGW__ONE____ONE____TWO____ZERO____ZERO______FOUR____SIX______ONE__ or gp_EGV__NINE____SIX____ONE____SEVEN____EIGHT______FOUR____SIX______ONE__ or gp_EGW__ONE____ZERO____ONE____EIGHT____TWO______FOUR____SIX______ONE__ or gp_EGV__NINE____THREE____TWO____ZERO____SIX______FOUR____SIX______ONE__ or gp_EGV__NINE____NINE____EIGHT____FIVE____EIGHT______FOUR____SIX______ONE__ or gp_EGW__ZERO____NINE____EIGHT____EIGHT____THREE______FOUR____SIX______ONE__ or gp_EGW__ONE____TWO____NINE____ONE____FOUR______FOUR____SIX______ONE__ or gp_EGV__NINE____FIVE____EIGHT____THREE____ONE______FOUR____SIX______ONE__ or gp_EGW__ZERO____TWO____FOUR____THREE____ONE______FOUR____SIX______ONE__ or gp_EGV__NINE____SIX____FIVE____EIGHT____THREE______FOUR____SIX______ONE__ or gp_EGV__NINE____THREE____FOUR____FOUR____THREE______FOUR____SIX______ONE__ or gp_EGV__NINE____SEVEN____TWO____NINE____NINE______FOUR____SIX______ONE__ or gp_EGW__ZERO____THREE____THREE____SIX____FOUR______FOUR____SIX______ONE__ or gp_EGW__ZERO____ZERO____TWO____ONE____ONE______FOUR____SIX______ONE__ or gp_EGW__ZERO____FIVE____THREE____FOUR____THREE______FOUR____SIX______ONE__ or gp_EGW__ONE____FIVE____THREE____SEVEN____ONE______FOUR____SIX______ONE__ or gp_EGW__ZERO____ZERO____FIVE____SEVEN____ONE______FOUR____SIX______ONE__ or gp_EGW__ZERO____SIX____ONE____NINE____ZERO______FOUR____SIX______ONE__ or gp_EGW__ZERO____ZERO____TWO____TWO____ZERO______FOUR____SIX______ONE__ or gp_EGV__NINE____FIVE____TWO____NINE____EIGHT______FOUR____SIX______ONE__ or gp_EGV__NINE____SEVEN____FOUR____TWO____NINE______FOUR____SIX______ONE__ or gp_EGV__NINE____SEVEN____THREE____NINE____SEVEN______FOUR____SIX______ONE__ or gp_EGW__ZERO____SIX____FOUR____ONE____SEVEN______FOUR____SIX______ONE__ or gp_EGW__ONE____TWO____FIVE____TWO____TWO______FOUR____SIX______ONE__ or gp_EGW__ONE____ZERO____THREE____FOUR____THREE______FOUR____SIX______ONE__ or gp_EGW__ONE____FOUR____SEVEN____EIGHT____NINE______FOUR____SIX______ONE__ or gp_EGV__NINE____FOUR____NINE____THREE____FOUR______FOUR____SIX______ONE__ or gp_EGV__NINE____ONE____THREE____EIGHT____FOUR______FOUR____SIX______ONE__ or gp_EGW__ZERO____ONE____TWO____ZERO____TWO______FOUR____SIX______ONE__ or gp_EGW__ZERO____TWO____ONE____SEVEN____TWO______FOUR____SIX______ONE__ or gp_EGV__NINE____NINE____THREE____EIGHT____SEVEN______FOUR____SIX______ONE__ or gp_EGV__NINE____NINE____SEVEN____TWO____NINE______FOUR____SIX______ONE__ or gp_EGW__ONE____TWO____SIX____EIGHT____EIGHT______FOUR____SIX______ONE__ or gp_EGW__ZERO____THREE____ZERO____SIX____TWO______FOUR____SIX______ONE__ or gp_EGV__NINE____SEVEN____TWO____FOUR____NINE______FOUR____SIX______ONE__ or gp_EGW__ONE____ZERO____SEVEN____ONE____ZERO______FOUR____SIX______ONE__ or gp_EGW__ZERO____SIX____SEVEN____NINE____ZERO______FOUR____SIX______ONE__ or gp_EGV__NINE____ONE____NINE____ONE____FOUR______FOUR____SIX______ONE__ or gp_EGV__NINE____SIX____NINE____FOUR____FOUR______FOUR____SIX______ONE__ or gp_EGV__NINE____EIGHT____FOUR____THREE____ONE______FOUR____SIX______ONE__ or gp_EGV__NINE____SEVEN____SEVEN____SIX____TWO______FOUR____SIX______ONE__ or gp_EGW__ONE____ONE____ONE____ONE____SEVEN______FOUR____SIX______ONE__ or gp_EGW__ZERO____ZERO____EIGHT____ONE____TWO______FOUR____SIX______ONE__ or gp_EGV__NINE____ONE____THREE____THREE____FIVE______FOUR____SIX______ONE__ or gp_EGV__NINE____SEVEN____TWO____EIGHT____NINE______FOUR____SIX______ONE__ or gp_EGW__ZERO____SEVEN____FIVE____TWO____SEVEN______FOUR____SIX______ONE__ or gp_EGV__NINE____FOUR____EIGHT____NINE____TWO______FOUR____SIX______ONE__ or gp_EGW__ZERO____TWO____SEVEN____FOUR____SIX______FOUR____SIX______ONE__ or gp_EGV__NINE____NINE____SIX____NINE____FIVE______FOUR____SIX______ONE__ or gp_EGW__ONE____THREE____ZERO____FOUR____SIX______FOUR____SIX______ONE__ or gp_EGW__ZERO____SIX____EIGHT____FOUR____TWO______FOUR____SIX______ONE__ or gp_EGW__ZERO____SIX____THREE____EIGHT____THREE______FOUR____SIX______ONE__ or gp_EGW__ZERO____FIVE____SIX____NINE____ONE______FOUR____SIX______ONE__ or gp_EGW__ZERO____THREE____ONE____THREE____FIVE______FOUR____SIX______ONE__ or gp_EGV__NINE____ONE____NINE____SEVEN____FIVE______FOUR____SIX______ONE__ or gp_EGV__NINE____FOUR____EIGHT____EIGHT____EIGHT______FOUR____SIX______ONE__ or gp_EGV__NINE____TWO____THREE____EIGHT____FOUR______FOUR____SIX______ONE__ or gp_EGV__NINE____THREE____EIGHT____EIGHT____TWO______FOUR____SIX______ONE__ or gp_EGW__ZERO____TWO____ONE____TWO____THREE______FOUR____SIX______ONE__ or gp_EGV__NINE____SEVEN____TWO____TWO____NINE______FOUR____SIX______ONE__ or gp_EGW__ONE____ONE____ZERO____EIGHT____THREE______FOUR____SIX______ONE__ or gp_EGW__ZERO____SEVEN____SIX____FOUR____SIX______FOUR____SIX______ONE__ or gp_EGW__ONE____ONE____ZERO____FOUR____SEVEN______FOUR____SIX______ONE__ or gp_EGV__NINE____FOUR____SIX____NINE____TWO______FOUR____SIX______ONE__ or gp_EGW__ZERO____THREE____FIVE____NINE____SEVEN______FOUR____SIX______ONE__ or gp_EGW__ZERO____FIVE____SEVEN____NINE____SEVEN______FOUR____SIX______ONE__ or gp_EGW__ZERO____NINE____FOUR____THREE____SIX______FOUR____SIX______ONE__ or gp_EGW__ONE____ONE____EIGHT____TWO____ONE______FOUR____SIX______ONE__ or gp_EGV__NINE____TWO____NINE____EIGHT____TWO______FOUR____SIX______ONE__ or gp_EGV__NINE____EIGHT____FIVE____TWO____EIGHT______FOUR____SIX______ONE__ or gp_EGV__NINE____NINE____FIVE____EIGHT____NINE______FOUR____SIX______ONE__ or gp_EGW__ONE____TWO____THREE____TWO____ZERO______FOUR____SIX______ONE__ or gp_EGV__NINE____NINE____TWO____FIVE____FIVE______FOUR____SIX______ONE__ or gp_EGW__ZERO____THREE____ONE____FOUR____SIX______FOUR____SIX______ONE__ or gp_EGW__ZERO____SIX____EIGHT____SEVEN____ZERO______FOUR____SIX______ONE__ or gp_EGV__NINE____FIVE____FIVE____NINE____ZERO______FOUR____SIX______ONE__ or gp_EGV__NINE____SIX____EIGHT____SEVEN____FOUR______FOUR____SIX______ONE__ or gp_EGW__ONE____TWO____SIX____FIVE____FOUR______FOUR____SIX______ONE__ or gp_EGW__ZERO____NINE____SEVEN____FIVE____ZERO______FOUR____SIX______ONE__ or gp_EGW__ZERO____SEVEN____ONE____EIGHT____THREE______FOUR____SIX______ONE__ or gp_EGW__ZERO____NINE____SEVEN____FOUR____NINE______FOUR____SIX______ONE__ or gp_EGV__NINE____FOUR____SIX____THREE____ONE______FOUR____SIX______ONE__ or gp_EGW__ZERO____ZERO____NINE____THREE____FOUR______FOUR____SIX______ONE__ or gp_EGW__ZERO____ZERO____ONE____FOUR____SIX______FOUR____SIX______ONE__ or gp_EGV__NINE____TWO____THREE____FOUR____FOUR______FOUR____SIX______ONE__ or gp_EGW__ZERO____SEVEN____ONE____ZERO____ZERO______FOUR____SIX______ONE__ or gp_EGV__NINE____EIGHT____NINE____ZERO____SEVEN______FOUR____SIX______ONE__ or gp_EGW__ONE____FOUR____SEVEN____ONE____TWO______FOUR____SIX______ONE__ or gp_EGV__NINE____FOUR____EIGHT____FIVE____EIGHT______FOUR____SIX______ONE__ or gp_EGV__NINE____ONE____TWO____FIVE____EIGHT______FOUR____SIX______ONE__ or gp_EGV__NINE____SIX____NINE____TWO____ZERO______FOUR____SIX______ONE__ or gp_EGW__ZERO____TWO____NINE____ZERO____FOUR______FOUR____SIX______ONE__ or gp_EGV__NINE____FOUR____FOUR____THREE____SEVEN______FOUR____SIX______ONE__ or gp_EGW__ZERO____NINE____ZERO____NINE____ZERO______FOUR____SIX______ONE__ or gp_EGV__NINE____NINE____ZERO____EIGHT____FIVE______FOUR____SIX______ONE__ or gp_EGW__ZERO____ONE____FOUR____THREE____FOUR______FOUR____SIX______ONE__ or gp_EGW__ONE____TWO____ZERO____FIVE____FIVE______FOUR____SIX______ONE__ or gp_EGW__ONE____ONE____FIVE____SEVEN____FIVE______FOUR____SIX______ONE__ or gp_EGW__ONE____ZERO____SEVEN____SIX____FOUR______FOUR____SIX______ONE__ or gp_EGV__NINE____SEVEN____FOUR____NINE____SEVEN______FOUR____SIX______ONE__ or gp_EGW__ONE____TWO____THREE____EIGHT____TWO______FOUR____SIX______ONE__ or gp_EGV__NINE____SEVEN____FOUR____ZERO____ONE______FOUR____SIX______ONE__ or gp_EGW__ZERO____FOUR____EIGHT____FIVE____ZERO______FOUR____SIX______ONE__ or gp_EGV__NINE____FIVE____ZERO____ONE____FIVE______FOUR____SIX______ONE__ or gp_EGW__ZERO____NINE____ONE____ONE____ZERO______FOUR____SIX______ONE__ or gp_EGV__NINE____SEVEN____FOUR____TWO____SIX______FOUR____SIX______ONE__ or gp_EGV__NINE____NINE____THREE____FOUR____EIGHT______FOUR____SIX______ONE__ or gp_EGW__ZERO____SIX____EIGHT____SEVEN____FOUR______FOUR____SIX______ONE__ or gp_EGW__ZERO____EIGHT____SEVEN____FIVE____TWO______FOUR____SIX______ONE__ or gp_EGW__ONE____THREE____FIVE____TWO____EIGHT______FOUR____SIX______ONE__ or gp_EGW__ZERO____ONE____ONE____EIGHT____SIX______FOUR____SIX______ONE__ or gp_EGV__NINE____THREE____ONE____FIVE____FOUR______FOUR____SIX______ONE__ or gp_EGW__ZERO____ZERO____SIX____EIGHT____THREE______FOUR____SIX______ONE__ or gp_EGV__NINE____THREE____TWO____FOUR____FOUR______FOUR____SIX______ONE__ or gp_EGW__ZERO____THREE____FIVE____TWO____NINE______FOUR____SIX______ONE__ or gp_EGW__ONE____FOUR____TWO____ONE____NINE______FOUR____SIX______ONE__ or gp_EGW__ZERO____FIVE____SIX____ONE____NINE______FOUR____SIX______ONE__ or gp_EGW__ONE____TWO____NINE____NINE____TWO______FOUR____SIX______ONE__ or gp_EGW__ZERO____THREE____ONE____NINE____THREE______FOUR____SIX______ONE__ or gp_EGV__NINE____NINE____THREE____ONE____SIX______FOUR____SIX______ONE__ or gp_EGW__ONE____ZERO____FOUR____ONE____FOUR______FOUR____SIX______ONE__ or gp_EGW__ZERO____SIX____NINE____ZERO____FIVE______FOUR____SIX______ONE__ or gp_EGV__NINE____FIVE____SIX____SIX____NINE______FOUR____SIX______ONE__ or gp_EGW__ONE____FIVE____ZERO____FIVE____SEVEN______FOUR____SIX______ONE__ or gp_EGW__ZERO____ZERO____TWO____FIVE____SEVEN______FOUR____SIX______ONE__ or gp_EGW__ONE____TWO____TWO____EIGHT____TWO______FOUR____SIX______ONE__ or gp_EGV__NINE____FOUR____SIX____ONE____THREE______FOUR____SIX______ONE__ or gp_EGW__ONE____FOUR____ZERO____ONE____ZERO______FOUR____SIX______ONE__ or gp_EGW__ZERO____FOUR____EIGHT____FIVE____THREE______FOUR____SIX______ONE__ or gp_EGW__ONE____TWO____NINE____ONE____FIVE______FOUR____SIX______ONE__ or gp_EGV__NINE____SIX____FOUR____SIX____FIVE______FOUR____SIX______ONE__ or gp_EGV__NINE____FOUR____EIGHT____EIGHT____FIVE______FOUR____SIX______ONE__ or gp_EGW__ONE____FIVE____TWO____NINE____SIX______FOUR____SIX______ONE__ or gp_EGV__NINE____EIGHT____EIGHT____SIX____NINE______FOUR____SIX______ONE__ or gp_EGW__ZERO____NINE____TWO____TWO____EIGHT______FOUR____SIX______ONE__ or gp_EGV__NINE____EIGHT____SIX____TWO____EIGHT______FOUR____SIX______ONE__ or gp_EGV__NINE____EIGHT____ONE____SIX____THREE______FOUR____SIX______ONE__ or gp_EGW__ZERO____SIX____THREE____EIGHT____TWO______FOUR____SIX______ONE__ or gp_EGV__NINE____ONE____EIGHT____EIGHT____THREE______FOUR____SIX______ONE__ or gp_EGW__ZERO____EIGHT____TWO____SEVEN____FIVE______FOUR____SIX______ONE__ or gp_EGV__NINE____NINE____FOUR____THREE____FOUR______FOUR____SIX______ONE__ or gp_EGV__NINE____SEVEN____NINE____TWO____EIGHT______FOUR____SIX______ONE__ or gp_EGV__NINE____THREE____TWO____TWO____NINE______FOUR____SIX______ONE__ or gp_EGW__ZERO____ONE____TWO____TWO____SEVEN______FOUR____SIX______ONE__ or gp_EGW__ZERO____ONE____FIVE____ZERO____TWO______FOUR____SIX______ONE__ or gp_EGW__ZERO____EIGHT____ONE____NINE____SEVEN______FOUR____SIX______ONE__ or gp_EGW__ONE____TWO____SIX____EIGHT____ZERO______FOUR____SIX______ONE__ or gp_EGW__ZERO____FOUR____TWO____ONE____FOUR______FOUR____SIX______ONE__ or gp_EGW__ZERO____EIGHT____SIX____THREE____ONE______FOUR____SIX______ONE__ or gp_EGW__ZERO____SEVEN____FIVE____SIX____ZERO______FOUR____SIX______ONE__ or gp_EGW__ONE____THREE____FIVE____NINE____ZERO______FOUR____SIX______ONE__ or gp_EGV__NINE____THREE____FOUR____ZERO____ONE______FOUR____SIX______ONE__ or gp_EGW__ONE____ONE____ONE____THREE____FOUR______FOUR____SIX______ONE__ or gp_EGW__ZERO____NINE____FIVE____ONE____FOUR______FOUR____SIX______ONE__ or gp_EGW__ONE____FIVE____THREE____ZERO____NINE______FOUR____SIX______ONE__ or gp_EGV__NINE____NINE____NINE____ONE____SIX______FOUR____SIX______ONE__ or gp_EGW__ZERO____EIGHT____EIGHT____THREE____SIX______FOUR____SIX______ONE__ or gp_EGW__ONE____ZERO____ZERO____SEVEN____FOUR______FOUR____SIX______ONE__ or gp_EGW__ZERO____ZERO____THREE____THREE____NINE______FOUR____SIX______ONE__ or gp_EGW__ONE____FOUR____SIX____ZERO____SIX______FOUR____SIX______ONE__ or gp_EGV__NINE____FIVE____TWO____SEVEN____ONE______FOUR____SIX______ONE__ or gp_EGW__ONE____TWO____FIVE____ONE____FOUR______FOUR____SIX______ONE__ or gp_EGV__NINE____NINE____ONE____SEVEN____FOUR______FOUR____SIX______ONE__ or gp_EGW__ONE____THREE____FOUR____FOUR____TWO______FOUR____SIX______ONE__ or gp_EGV__NINE____FOUR____THREE____NINE____ONE______FOUR____SIX______ONE__ or gp_EGW__ONE____ZERO____SIX____ONE____NINE______FOUR____SIX______ONE__ or gp_EGW__ONE____ZERO____FOUR____FIVE____NINE______FOUR____SIX______ONE__ or gp_EGW__ZERO____FIVE____FOUR____NINE____FOUR______FOUR____SIX______ONE__ or gp_EGV__NINE____NINE____SEVEN____ZERO____EIGHT______FOUR____SIX______ONE__ or gp_EGW__ZERO____EIGHT____NINE____ONE____THREE______FOUR____SIX______ONE__ or gp_EGW__ZERO____ONE____ZERO____SIX____EIGHT______FOUR____SIX______ONE__ or gp_EGW__ZERO____FOUR____NINE____TWO____EIGHT______FOUR____SIX______ONE__ or gp_EGV__NINE____EIGHT____EIGHT____SIX____TWO______FOUR____SIX______ONE__ or gp_EGV__NINE____SIX____THREE____THREE____ZERO______FOUR____SIX______ONE__ or gp_EGV__NINE____THREE____EIGHT____ONE____NINE______FOUR____SIX______ONE__ or gp_EGW__ZERO____EIGHT____FIVE____THREE____SEVEN______FOUR____SIX______ONE__ or gp_EGW__ONE____ONE____ONE____SIX____SIX______FOUR____SIX______ONE__ or gp_EGW__ONE____FOUR____FIVE____SEVEN____ZERO______FOUR____SIX______ONE__ or gp_EGW__ZERO____SEVEN____FIVE____FIVE____ZERO______FOUR____SIX______ONE__ or gp_EGW__ZERO____EIGHT____FOUR____EIGHT____ZERO______FOUR____SIX______ONE__ or gp_EGW__ZERO____ONE____FOUR____THREE____FIVE______FOUR____SIX______ONE__ or gp_EGV__NINE____TWO____THREE____EIGHT____FIVE______FOUR____SIX______ONE__ or gp_EGW__ZERO____NINE____TWO____SEVEN____NINE______FOUR____SIX______ONE__ or gp_EGW__ZERO____TWO____ONE____NINE____FIVE______FOUR____SIX______ONE__ or gp_EGW__ZERO____NINE____FOUR____SIX____SIX______FOUR____SIX______ONE__ or gp_EGW__ZERO____THREE____FOUR____FOUR____ZERO______FOUR____SIX______ONE__ or gp_EGV__NINE____FIVE____TWO____SEVEN____EIGHT______FOUR____SIX______ONE__ or gp_EGW__ONE____THREE____SIX____NINE____ZERO______FOUR____SIX______ONE__ or gp_EGV__NINE____TWO____ONE____ZERO____FOUR______FOUR____SIX______ONE__ or gp_EGV__NINE____THREE____TWO____FOUR____ZERO______FOUR____SIX______ONE__ or gp_EGW__ZERO____FOUR____TWO____SEVEN____ZERO______FOUR____SIX______ONE__ or gp_EGW__ZERO____ZERO____SEVEN____ONE____TWO______FOUR____SIX______ONE__ or gp_EGW__ZERO____FOUR____SEVEN____FIVE____FOUR______FOUR____SIX______ONE__ or gp_EGW__ONE____ZERO____TWO____SIX____NINE______FOUR____SIX______ONE__ or gp_EGW__ONE____ONE____FOUR____THREE____NINE______FOUR____SIX______ONE__ or gp_EGV__NINE____SIX____SIX____THREE____EIGHT______FOUR____SIX______ONE__ or gp_EGW__ZERO____THREE____THREE____SEVEN____ZERO______FOUR____SIX______ONE__ or gp_EGV__NINE____EIGHT____SIX____TWO____FOUR______FOUR____SIX______ONE__ or gp_EGV__NINE____THREE____ONE____ZERO____FIVE______FOUR____SIX______ONE__ or gp_EGV__NINE____THREE____TWO____EIGHT____ONE______FOUR____SIX______ONE__ or gp_EGV__NINE____EIGHT____SIX____TWO____SEVEN______FOUR____SIX______ONE__ or gp_EGV__NINE____SIX____FIVE____EIGHT____ONE______FOUR____SIX______ONE__ or gp_EGW__ZERO____FIVE____SIX____THREE____THREE______FOUR____SIX______ONE__ or gp_EGV__NINE____SIX____SIX____FIVE____ZERO______FOUR____SIX______ONE__ or gp_EGW__ZERO____TWO____SIX____SIX____NINE______FOUR____SIX______ONE__ or gp_EGW__ONE____ONE____ONE____NINE____NINE______FOUR____SIX______ONE__ or gp_EGV__NINE____SEVEN____THREE____FIVE____SIX______FOUR____SIX______ONE__ or gp_EGW__ONE____FOUR____FIVE____SIX____ZERO______FOUR____SIX______ONE__ or gp_EGW__ZERO____SIX____ZERO____FOUR____SEVEN______FOUR____SIX______ONE__ or gp_EGW__ZERO____FIVE____SEVEN____ZERO____SEVEN______FOUR____SIX______ONE__ or gp_EGW__ZERO____SIX____SIX____ONE____FOUR______FOUR____SIX______ONE__ or gp_EGW__ZERO____ZERO____SEVEN____EIGHT____THREE______FOUR____SIX______ONE__ or gp_EGV__NINE____THREE____EIGHT____SIX____ZERO______FOUR____SIX______ONE__ or gp_EGV__NINE____EIGHT____TWO____SIX____SIX______FOUR____SIX______ONE__ or gp_EGV__NINE____SIX____EIGHT____SEVEN____FIVE______FOUR____SIX______ONE__ or gp_EGW__ZERO____SEVEN____FIVE____SIX____ONE______FOUR____SIX______ONE__ or gp_EGV__NINE____FIVE____ONE____ZERO____FIVE______FOUR____SIX______ONE__ or gp_EGW__ZERO____ZERO____FOUR____EIGHT____FIVE______FOUR____SIX______ONE__ or gp_EGW__ONE____THREE____SEVEN____SEVEN____THREE______FOUR____SIX______ONE__ or gp_EGW__ZERO____SEVEN____SEVEN____THREE____ONE______FOUR____SIX______ONE__ or gp_EGV__NINE____ONE____EIGHT____FIVE____NINE______FOUR____SIX______ONE__ or gp_EGW__ONE____FOUR____ZERO____THREE____FIVE______FOUR____SIX______ONE__ or gp_EGW__ZERO____FOUR____EIGHT____FOUR____SIX______FOUR____SIX______ONE__ or gp_EGW__ONE____ONE____SIX____NINE____ONE______FOUR____SIX______ONE__ or gp_EGV__NINE____TWO____NINE____NINE____ONE______FOUR____SIX______ONE__ or gp_EGW__ZERO____FOUR____FIVE____TWO____NINE______FOUR____SIX______ONE__ or gp_EGW__ZERO____TWO____NINE____SIX____THREE______FOUR____SIX______ONE__ or gp_EGV__NINE____FOUR____TWO____FIVE____FIVE______FOUR____SIX______ONE__ or gp_EGW__ZERO____ZERO____SIX____SEVEN____SEVEN______FOUR____SIX______ONE__ or gp_EGW__ONE____THREE____SIX____SIX____THREE______FOUR____SIX______ONE__ or gp_EGV__NINE____SEVEN____THREE____NINE____TWO______FOUR____SIX______ONE__ or gp_EGW__ZERO____ZERO____SIX____FIVE____FOUR______FOUR____SIX______ONE__ or gp_EGV__NINE____FIVE____ONE____SIX____TWO______FOUR____SIX______ONE__ or gp_EGV__NINE____FIVE____FIVE____NINE____THREE______FOUR____SIX______ONE__ or gp_EGV__NINE____NINE____EIGHT____SIX____TWO______FOUR____SIX______ONE__ or gp_EGV__NINE____FIVE____SIX____TWO____FIVE______FOUR____SIX______ONE__ or gp_EGV__NINE____ONE____EIGHT____ZERO____ZERO______FOUR____SIX______ONE__ or gp_EGW__ONE____ZERO____TWO____THREE____FIVE______FOUR____SIX______ONE__ or gp_EGW__ZERO____SEVEN____TWO____EIGHT____TWO______FOUR____SIX______ONE__ or gp_EGW__ZERO____THREE____THREE____FOUR____ZERO______FOUR____SIX______ONE__ or gp_EGW__ZERO____THREE____ZERO____SIX____THREE______FOUR____SIX______ONE__ or gp_EGW__ZERO____SEVEN____ONE____FOUR____ONE______FOUR____SIX______ONE__ or gp_EGW__ZERO____ZERO____NINE____FOUR____FIVE______FOUR____SIX______ONE__ or gp_EGV__NINE____FIVE____ZERO____ZERO____FIVE______FOUR____SIX______ONE__ or gp_EGW__ONE____TWO____SEVEN____EIGHT____ONE______FOUR____SIX______ONE__ or gp_EGW__ONE____TWO____EIGHT____EIGHT____SEVEN______FOUR____SIX______ONE__ or gp_EGV__NINE____ONE____FOUR____SIX____EIGHT______FOUR____SIX______ONE__ or gp_EGV__NINE____SEVEN____FIVE____TWO____THREE______FOUR____SIX______ONE__ or gp_EGV__NINE____NINE____FOUR____EIGHT____NINE______FOUR____SIX______ONE__ or gp_EGW__ZERO____ZERO____TWO____THREE____ONE______FOUR____SIX______ONE__ or gp_EGW__ZERO____SEVEN____ONE____FOUR____THREE______FOUR____SIX______ONE__ or gp_EGW__ZERO____FOUR____SEVEN____ONE____ONE______FOUR____SIX______ONE__ or gp_EGW__ZERO____THREE____ZERO____ZERO____NINE______FOUR____SIX______ONE__ or gp_EGV__NINE____THREE____NINE____FOUR____FIVE______FOUR____SIX______ONE__ or gp_EGV__NINE____ONE____FOUR____ZERO____FOUR______FOUR____SIX______ONE__ or gp_EGV__NINE____TWO____FIVE____SIX____SIX______FOUR____SIX______ONE__ or gp_EGW__ZERO____SIX____EIGHT____THREE____ONE______FOUR____SIX______ONE__ or gp_EGW__ONE____THREE____SEVEN____SIX____EIGHT______FOUR____SIX______ONE__ or gp_EGW__ZERO____TWO____TWO____ZERO____ZERO______FOUR____SIX______ONE__ or gp_EGW__ZERO____EIGHT____NINE____SEVEN____ONE______FOUR____SIX______ONE__ or gp_EGW__ZERO____SEVEN____SIX____ONE____SIX______FOUR____SIX______ONE__ or gp_EGV__NINE____SIX____FOUR____SEVEN____ONE______FOUR____SIX______ONE__ or gp_EGW__ONE____ONE____EIGHT____FIVE____SIX______FOUR____SIX______ONE__ or gp_EGW__ZERO____ONE____THREE____TWO____EIGHT______FOUR____SIX______ONE__ or gp_EGW__ONE____FOUR____TWO____ONE____FIVE______FOUR____SIX______ONE__ or gp_EGW__ZERO____EIGHT____TWO____THREE____FIVE______FOUR____SIX______ONE__ or gp_EGV__NINE____FIVE____SEVEN____FIVE____ONE______FOUR____SIX______ONE__ or gp_EGW__ZERO____FOUR____TWO____FOUR____SEVEN______FOUR____SIX______ONE__ or gp_EGW__ZERO____SIX____TWO____TWO____FOUR______FOUR____SIX______ONE__ or gp_EGW__ZERO____SEVEN____TWO____SIX____ZERO______FOUR____SIX______ONE__ or gp_EGV__NINE____ONE____EIGHT____SIX____ONE______FOUR____SIX______ONE__ or gp_EGW__ZERO____SEVEN____EIGHT____FIVE____SEVEN______FOUR____SIX______ONE__ or gp_EGW__ZERO____SIX____NINE____TWO____FOUR______FOUR____SIX______ONE__ or gp_EGW__ONE____TWO____SIX____ZERO____NINE______FOUR____SIX______ONE__ or gp_EGW__ONE____ONE____FIVE____ZERO____SIX______FOUR____SIX______ONE__ or gp_EGW__ONE____ZERO____EIGHT____SIX____NINE______FOUR____SIX______ONE__ or gp_EGW__ONE____FOUR____SIX____ONE____FOUR______FOUR____SIX______ONE__ or gp_EGW__ONE____ZERO____THREE____THREE____TWO______FOUR____SIX______ONE__ or gp_EGV__NINE____THREE____TWO____SEVEN____NINE______FOUR____SIX______ONE__ or gp_EGW__ZERO____NINE____SEVEN____FIVE____SEVEN______FOUR____SIX______ONE__ or gp_EGV__NINE____FIVE____SIX____FOUR____ZERO______FOUR____SIX______ONE__ or gp_EGV__NINE____SEVEN____FIVE____FOUR____THREE______FOUR____SIX______ONE__ or gp_EGW__ZERO____ZERO____SIX____NINE____FOUR______FOUR____SIX______ONE__ or gp_EGW__ZERO____ONE____NINE____EIGHT____FOUR______FOUR____SIX______ONE__ or gp_EGW__ONE____ZERO____ZERO____TWO____TWO______FOUR____SIX______ONE__ or gp_EGW__ONE____FOUR____SIX____EIGHT____FIVE______FOUR____SIX______ONE__ or gp_EGV__NINE____ONE____THREE____SIX____ONE______FOUR____SIX______ONE__ or gp_EGV__NINE____THREE____ONE____TWO____TWO______FOUR____SIX______ONE__ or gp_EGW__ONE____FOUR____ZERO____ONE____SEVEN______FOUR____SIX______ONE__ or gp_EGW__ZERO____TWO____SEVEN____SIX____SIX______FOUR____SIX______ONE__ or gp_EGW__ZERO____FOUR____EIGHT____FIVE____TWO______FOUR____SIX______ONE__ or gp_EGW__ZERO____EIGHT____TWO____FOUR____NINE______FOUR____SIX______ONE__ or gp_EGV__NINE____NINE____ONE____SEVEN____TWO______FOUR____SIX______ONE__ or gp_EGW__ZERO____NINE____FOUR____SEVEN____ONE______FOUR____SIX______ONE__ or gp_EGW__ZERO____EIGHT____ZERO____THREE____ONE______FOUR____SIX______ONE__ or gp_EGW__ZERO____FOUR____SEVEN____NINE____EIGHT______FOUR____SIX______ONE__ or gp_EGW__ZERO____SIX____SIX____ONE____SIX______FOUR____SIX______ONE__ or gp_EGW__ONE____ZERO____SEVEN____THREE____FIVE______FOUR____SIX______ONE__ or gp_EGW__ZERO____ZERO____SEVEN____SEVEN____NINE______FOUR____SIX______ONE__ or gp_EGW__ZERO____SIX____SIX____NINE____FIVE______FOUR____SIX______ONE__ or gp_EGV__NINE____THREE____SIX____TWO____SIX______FOUR____SIX______ONE__ or gp_EGV__NINE____EIGHT____ZERO____ONE____FIVE______FOUR____SIX______ONE__ or gp_EGV__NINE____SIX____TWO____FOUR____TWO______FOUR____SIX______ONE__ or gp_EGW__ZERO____EIGHT____ONE____NINE____THREE______FOUR____SIX______ONE__ or gp_EGW__ZERO____NINE____TWO____NINE____TWO______FOUR____SIX______ONE__ or gp_EGW__ONE____ZERO____THREE____FOUR____TWO______FOUR____SIX______ONE__ or gp_EGW__ZERO____THREE____FIVE____THREE____ZERO______FOUR____SIX______ONE__ or gp_EGV__NINE____EIGHT____TWO____SEVEN____SEVEN______FOUR____SIX______ONE__ or gp_EGW__ZERO____SIX____THREE____TWO____FOUR______FOUR____SIX______ONE__ or gp_EGW__ONE____FOUR____NINE____FIVE____FOUR______FOUR____SIX______ONE__ or gp_EGW__ZERO____ONE____THREE____FOUR____FOUR______FOUR____SIX______ONE__ or gp_EGV__NINE____TWO____ZERO____THREE____SIX______FOUR____SIX______ONE__ or gp_EGV__NINE____TWO____NINE____EIGHT____THREE______FOUR____SIX______ONE__ or gp_EGW__ZERO____THREE____ONE____ZERO____NINE______FOUR____SIX______ONE__ or gp_EGV__NINE____THREE____FIVE____ONE____FOUR______FOUR____SIX______ONE__ or gp_EGV__NINE____ONE____SEVEN____SEVEN____THREE______FOUR____SIX______ONE__ or gp_EGW__ZERO____NINE____THREE____TWO____NINE______FOUR____SIX______ONE__ or gp_EGW__ZERO____SEVEN____ONE____FIVE____FIVE______FOUR____SIX______ONE__ or gp_EGW__ZERO____SEVEN____ZERO____ONE____THREE______FOUR____SIX______ONE__ or gp_EGW__ONE____THREE____THREE____ZERO____SIX______FOUR____SIX______ONE__ or gp_EGV__NINE____EIGHT____FIVE____FOUR____THREE______FOUR____SIX______ONE__ or gp_EGW__ZERO____SEVEN____EIGHT____ONE____SIX______FOUR____SIX______ONE__ or gp_EGV__NINE____TWO____ZERO____FIVE____ZERO______FOUR____SIX______ONE__ or gp_EGV__NINE____EIGHT____THREE____NINE____EIGHT______FOUR____SIX______ONE__ or gp_EGV__NINE____THREE____ONE____ZERO____FOUR______FOUR____SIX______ONE__ or gp_EGV__NINE____THREE____NINE____FIVE____THREE______FOUR____SIX______ONE__ or gp_EGV__NINE____FIVE____SIX____EIGHT____FIVE______FOUR____SIX______ONE__ or gp_EGW__ZERO____SIX____NINE____ONE____ZERO______FOUR____SIX______ONE__ or gp_EGW__ZERO____EIGHT____FIVE____THREE____THREE______FOUR____SIX______ONE__ or gp_EGW__ONE____FOUR____EIGHT____ONE____ONE______FOUR____SIX______ONE__ or gp_EGV__NINE____SEVEN____THREE____ONE____NINE______FOUR____SIX______ONE__ or gp_EGW__ZERO____SIX____ZERO____FOUR____NINE______FOUR____SIX______ONE__ or gp_EGW__ZERO____SEVEN____ZERO____FIVE____FOUR______FOUR____SIX______ONE__ or gp_EGV__NINE____SIX____TWO____EIGHT____EIGHT______FOUR____SIX______ONE__ or gp_EGW__ZERO____NINE____FIVE____ONE____THREE______FOUR____SIX______ONE__ or gp_EGW__ZERO____SEVEN____SIX____FOUR____FIVE______FOUR____SIX______ONE__ or gp_EGW__ZERO____TWO____TWO____FIVE____NINE______FOUR____SIX______ONE__ or gp_EGV__NINE____NINE____NINE____SIX____ONE______FOUR____SIX______ONE__ or gp_EGV__NINE____SIX____THREE____FIVE____TWO______FOUR____SIX______ONE__ or gp_EGV__NINE____EIGHT____SEVEN____ONE____SIX______FOUR____SIX______ONE__ or gp_EGW__ONE____TWO____FIVE____ONE____FIVE______FOUR____SIX______ONE__ or gp_EGW__ONE____TWO____TWO____ONE____ONE______FOUR____SIX______ONE__ or gp_EGW__ZERO____ONE____SIX____EIGHT____FIVE______FOUR____SIX______ONE__ or gp_EGW__ZERO____ZERO____ZERO____FOUR____NINE______FOUR____SIX______ONE__ or gp_EGW__ONE____ZERO____SEVEN____THREE____NINE______FOUR____SIX______ONE__ or gp_EGV__NINE____ONE____EIGHT____EIGHT____FIVE______FOUR____SIX______ONE__ or gp_EGW__ZERO____SEVEN____ONE____EIGHT____FOUR______FOUR____SIX______ONE__ or gp_EGV__NINE____NINE____TWO____THREE____EIGHT______FOUR____SIX______ONE__ or gp_EGW__ZERO____TWO____NINE____ZERO____EIGHT______FOUR____SIX______ONE__ or gp_EGW__ZERO____ZERO____SEVEN____FIVE____SIX______FOUR____SIX______ONE__ or gp_EGW__ZERO____SEVEN____FOUR____SIX____EIGHT______FOUR____SIX______ONE__ or gp_EGV__NINE____FOUR____FOUR____FIVE____SIX______FOUR____SIX______ONE__ or gp_EGW__ONE____ONE____THREE____ZERO____ONE______FOUR____SIX______ONE__ or gp_EGW__ZERO____SIX____FIVE____NINE____SIX______FOUR____SIX______ONE__ or gp_EGW__ZERO____EIGHT____FOUR____ZERO____THREE______FOUR____SIX______ONE__ or gp_EGW__ZERO____FOUR____FOUR____FIVE____ONE______FOUR____SIX______ONE__ or

(continued) gp_EGW__ONE____THREE____ONE____EIGHT____FIVE______FOUR____SIX______ONE__ or gp_EGV__NINE____ONE____FOUR____EIGHT____ZERO______FOUR____SIX______ONE__ or gp_EGW__ZERO____ZERO____TWO____EIGHT____ONE______FOUR____SIX______ONE__

4. CDP reductase (MNXR146328)
   CDP + a reduced thioredoxin => dCDP + an oxidized thioredoxin + H2O  (cytosol)
   Genes: gp_EGV__NINE____SIX____TWO____NINE____ZERO______FOUR____SIX______ONE__ or gp_EGW__ZERO____NINE____NINE____EIGHT____SEVEN______FOUR____SIX______ONE__ or gp_EGW__ZERO____ZERO____ZERO____ONE____FIVE______FOUR____SIX______ONE__ or gp_EGW__ZERO____NINE____FIVE____SIX____FIVE______FOUR____SIX______ONE__

5. dCDP kinase (MNXR101939)
   dCDP + ATP => dCTP + ADP  (cytosol)
   Genes: gp_EGV__NINE____THREE____FIVE____EIGHT____EIGHT______FOUR____SIX______ONE__ or gp_EGW__ZERO____FOUR____FOUR____TWO____FIVE______FOUR____SIX______ONE__ or gp_EGW__ONE____ONE____TWO____SIX____ONE______FOUR____SIX______ONE__ or gp_EGV__NINE____FIVE____ZERO____FIVE____TWO______FOUR____SIX______ONE__ or gp_EGW__ONE____ONE____ZERO____ZERO____NINE______FOUR____SIX______ONE__ or gp_EGW__ZERO____SIX____ZERO____SEVEN____EIGHT______FOUR____SIX______ONE__ or gp_EGW__ZERO____EIGHT____TWO____SIX____EIGHT______FOUR____SIX______ONE__ or gp_EGW__ZERO____SEVEN____SIX____SEVEN____FOUR______FOUR____SIX______ONE__ or gp_EGW__ZERO____FOUR____THREE____SIX____FIVE______FOUR____SIX______ONE__ or gp_EGW__ZERO____THREE____FOUR____SEVEN____SEVEN______FOUR____SIX______ONE__ or gp_EGW__ZERO____EIGHT____TWO____SIX____SEVEN______FOUR____SIX______ONE__ or gp_EGV__NINE____EIGHT____SEVEN____FOUR____SEVEN______FOUR____SIX______ONE__ or gp_EGV__NINE____NINE____SEVEN____FIVE____ONE______FOUR____SIX______ONE__ or gp_EGW__ZERO____ONE____TWO____FIVE____FIVE______FOUR____SIX______ONE__ or gp_EGV__NINE____EIGHT____EIGHT____FIVE____THREE______FOUR____SIX______ONE__ or gp_EGW__ZERO____TWO____ZERO____EIGHT____SEVEN______FOUR____SIX______ONE__ or gp_EGW__ZERO____TWO____SIX____SIX____ZERO______FOUR____SIX______ONE__ or gp_EGW__ZERO____FIVE____FOUR____SIX____SEVEN______FOUR____SIX______ONE__ or gp_EGW__ONE____THREE____NINE____THREE____THREE______FOUR____SIX______ONE__ or gp_EGV__NINE____TWO____ONE____FOUR____TWO______FOUR____SIX______ONE__

6. UDP reductase (MNXR146334)
   a reduced thioredoxin + UDP => dUDP + an oxidized thioredoxin + H2O  (cytosol)
   Genes: gp_EGW__ZERO____NINE____NINE____EIGHT____SEVEN______FOUR____SIX______ONE__ or gp_EGW__ZERO____ZERO____ZERO____ONE____FIVE______FOUR____SIX______ONE__ or gp_EGV__NINE____SIX____TWO____NINE____ZERO______FOUR____SIX______ONE__ or gp_EGW__ZERO____NINE____FIVE____SIX____FIVE______FOUR____SIX______ONE__

7. nucleoside diphosphate kinase (MNXR101938)
   dUDP + ATP => dUTP + ADP  (cytosol)
   Genes: gp_EGV__NINE____THREE____FIVE____EIGHT____EIGHT______FOUR____SIX______ONE__ or gp_EGW__ZERO____FOUR____FOUR____TWO____FIVE______FOUR____SIX______ONE__ or gp_EGW__ONE____ONE____TWO____SIX____ONE______FOUR____SIX______ONE__ or gp_EGV__NINE____FIVE____ZERO____FIVE____TWO______FOUR____SIX______ONE__ or gp_EGW__ONE____ONE____ZERO____ZERO____NINE______FOUR____SIX______ONE__ or gp_EGW__ZERO____SIX____ZERO____SEVEN____EIGHT______FOUR____SIX______ONE__ or gp_EGW__ZERO____EIGHT____TWO____SIX____EIGHT______FOUR____SIX______ONE__ or gp_EGW__ZERO____SEVEN____SIX____SEVEN____FOUR______FOUR____SIX______ONE__ or gp_EGW__ZERO____FOUR____THREE____SIX____FIVE______FOUR____SIX______ONE__ or gp_EGW__ZERO____THREE____FOUR____SEVEN____SEVEN______FOUR____SIX______ONE__ or gp_EGW__ZERO____EIGHT____TWO____SIX____SEVEN______FOUR____SIX______ONE__ or gp_EGV__NINE____EIGHT____SEVEN____FOUR____SEVEN______FOUR____SIX______ONE__ or gp_EGV__NINE____NINE____SEVEN____FIVE____ONE______FOUR____SIX______ONE__ or gp_EGW__ZERO____ONE____TWO____FIVE____FIVE______FOUR____SIX______ONE__ or gp_EGV__NINE____EIGHT____EIGHT____FIVE____THREE______FOUR____SIX______ONE__ or gp_EGW__ZERO____TWO____ZERO____EIGHT____SEVEN______FOUR____SIX______ONE__ or gp_EGW__ZERO____FIVE____FOUR____SIX____SEVEN______FOUR____SIX______ONE__ or gp_EGW__ZERO____TWO____SIX____SIX____ZERO______FOUR____SIX______ONE__ or gp_EGW__ONE____THREE____NINE____THREE____THREE______FOUR____SIX______ONE__ or gp_EGV__NINE____TWO____ONE____FOUR____TWO______FOUR____SIX______ONE__